Ubiquinone and other terpenoid-quinone biosynthesis in Methylocystis bryophila
Subsystem of mbry_add_from_modelseed_5 (xinlia/BuildGEM), a genome-scale metabolic model of Methylocystis bryophila. It holds 8 reactions.
The model file names no subsystems; reactions are grouped by the subsystem or pathway that their identifiers have in BiGG, VMH, KEGG or MetaCyc, so a group may be only a fragment of its pathway.

- S-Adenosyl-L-methionine + 3-Polyprenylcatechol → S-Adenosyl-homocysteine + 2-Polyprenyl-6-methoxyphenol + H+ in the cytosol. S-adenosyl-L-methionine:3-polyprenylcatechol 1-O-methyltransferase (EC 2.1.1.-, 2.1.1.222), no gene assigned.
- 4-Hydroxybenzoate + Polyprenyl diphosphate → 4-Hydroxy-3-polyprenylbenzoate + PPi + H+ in the cytosol. Polyisopentenylpyrolinate:4-hydroxybenzoate nonaprenyltransferase (EC 2.5.1.-, 2.5.1.39), no gene assigned.
- Demethylmenaquinol + S-Adenosyl-L-methionine → Menaquinol + S-Adenosyl-homocysteine + H+ in the cytosol. S-adenosyl-L-methione:demethylmenaquinol methyltransferase (EC 2.1.1.163), no gene assigned.
- 2-Methoxy-6-all-trans-polyprenyl-1,4-benzoquinol + S-Adenosyl-L-methionine → 6-Methoxy-3-methyl-2-all-trans-polyprenyl-1,4-benzoquinol + S-Adenosyl-homocysteine + H+ in the cytosol. S-adenosyl-L-methionine:2-methoxy-6-all-trans-polyprenyl-1,4-benzoquinol 5-C-methyltransferase (EC 2.1.1.201), no gene assigned.
- mql7 + NADH + H+ → NAD + Menaquinol in the cytosol. NADH:menaquinone oxidoreductase (EC 1.6.5.2), no gene assigned.
- Vitamin K1 + AH2 → A_c + Phytonadiol in the cytosol. NADH:phylloquinone oxidoreductase (EC 1.6.5.2), no gene assigned.
- 2-Oxoglutarate + L-Tyrosine ⇌ L-Glutamate + p-hydroxyphenylpyruvate in the cytosol. L-Tyrosine:2-oxoglutarate aminotransferase (EC 2.6.1.1, 2.6.1.5, 2.6.1.57), no gene assigned.
- O2 + p-hydroxyphenylpyruvate → Homogentisate + CO2 in the cytosol. 4-Hydroxyphenylpyruvate:oxygen oxidoreductase (hydroxylating,decarboxylating) (EC 1.13.11.27), no gene assigned.